One subsystem of AGORA2 Bifidobacterium dentium ATCC 27678, a genome-scale metabolic model of Bifidobacterium dentium ATCC 27678, version 2.01: 3 reactions and 7 genes.

1. Arogenate dehydrogenase (NAD+), EC 1.3.1.43
   L-Arogenate + NAD+ <=> CO2 + NADH + L-tyrosine  (cytosol)
   Genes: 473819.7.1446_22.peg

2. Arogenate dehydrogenase (NADP+), EC 1.3.1.78
   L-Arogenate + NADP+ <=> CO2 + NADPH + L-tyrosine  (cytosol)
   Genes: 6666666.58910.peg.1473

3. Tyrosine Transaminase, EC 2.6.1.1, 2.6.1.5, 2.6.1.57, 2.6.1.9
   2-Oxoglutarate + L-tyrosine <=> 3-(4-hydroxyphenyl)pyruvate + L-glutamate  (cytosol)
   Genes: 473819.7.1363_20.peg or 473819.7.379_21.peg or 473819.7.432_21_16.peg or 473819.7.432_21_16.peg or 473819.7.46_21.peg or 473819.7.873_21.peg

Subsystem: Tyrosine metabolism